Organism: Hafnia alvei ATCC 51873
Category: Metabolite Pathway / Metabolic
Propagated by homology from SMP0000914

Description:
The synthesis of amino sugars and nucleotide sugars starts with the phosphorylation of N-Acetylmuramic acid (MurNac) through its transport from the periplasmic space to the cytoplasm. Once in the cytoplasm, MurNac and water undergo a reversible reaction catalyzed by N-acetylmuramic acid 6-phosphate etherase, producing a D-lactic acid and N-Acetyl-D-Glucosamine 6-phosphate. This latter compound can also be introduced into the cytoplasm through a phosphorylating PTS permase in the inner membrane that allows for the transport of N-Acetyl-D-glucosamine from the periplasmic space. N-Acetyl-D-Glucosamine 6-phosphate can also be obtained from chitin dependent reactions. Chitin is hydrated through a bifunctional chitinase to produce chitobiose. This in turn gets hydrated by a beta-hexosaminidase to produce N-acetyl-D-glucosamine. The latter undergoes an atp dependent phosphorylation leading to the production of N-Acetyl-D-Glucosamine 6-phosphate. N-Acetyl-D-Glucosamine 6-phosphate is then be deacetylated in order to produce Glucosamine 6-phosphate through a N-acetylglucosamine-6-phosphate deacetylase. This compound can either be isomerized or deaminated into Beta-D-fructofuranose 6-phosphate through a glucosamine-fructose-6-phosphate aminotransferase and a glucosamine-6-phosphate deaminase respectively. Glucosamine 6-phosphate undergoes a reversible reaction to glucosamine 1 phosphate through a phosphoglucosamine mutase. This compound is then acetylated through a bifunctional protein glmU to produce a N-Acetyl glucosamine 1-phosphate. N-Acetyl glucosamine 1-phosphate enters the nucleotide sugar synthesis by reacting with UTP and hydrogen ion through a bifunctional protein glmU releasing pyrophosphate and a Uridine diphosphate-N-acetylglucosamine.This compound can either be isomerized into a UDP-N-acetyl-D-mannosamine or undergo a reaction with phosphoenolpyruvic acid through UDP-N-acetylglucosamine 1-carboxyvinyltransferase releasing a phosphate and a UDP-N-Acetyl-alpha-D-glucosamine-enolpyruvate. UDP-N-acetyl-D-mannosamine undergoes a NAD dependent dehydrogenation through a UDP-N-acetyl-D-mannosamine dehydrogenase, releasing NADH, a hydrogen ion and a UDP-N-Acetyl-alpha-D-mannosaminuronate, This compound is then used in the production of enterobacterial common antigens. UDP-N-Acetyl-alpha-D-glucosamine-enolpyruvate is reduced through a NADPH dependent UDP-N-acetylenolpyruvoylglucosamine reductase, releasing a NADP and a UDP-N-acetyl-alpha-D-muramate. This compound is involved in the D-glutamine and D-glutamate metabolism.

Pathway: Amino Sugar and Nucleotide Sugar Metabolism III (SMP0439434)